Biosynthesis of cofactors - Sulfurimonas lithotrophica
KEGG pathway sulg01240
Organism: Sulfurimonas lithotrophica (Prokaryotes > Bacteria > Campylobacterota > Sulfurimonas)
Derived from the reference map by orthology, which does not show that the pathway is active here.
Class: Pathway map

Heme biosynthesis, plants and bacteria, glutamate => heme (module M00121, complete in this genome)
1. L-Glutamate => L-Glutamyl-tRNA(Glu). tRNA(Glu) + L-Glutamate + ATP <=> L-Glutamyl-tRNA(Glu) + Diphosphate + AMP (R05578, EC 6.1.1.17). Catalysed by glutamyl-tRNA synthetase: gltX (FJR48_05940), FJR48_11535.
2. L-Glutamyl-tRNA(Glu) => (S)-4-Amino-5-oxopentanoate. L-Glutamyl-tRNA(Glu) + NADPH + H+ <=> (S)-4-Amino-5-oxopentanoate + tRNA(Glu) + NADP+ (R04109, EC 1.2.1.70). Catalysed by glutamyl-tRNA reductase: FJR48_04750.
3. (S)-4-Amino-5-oxopentanoate => 5-Aminolevulinate. 5-Aminolevulinate <=> (S)-4-Amino-5-oxopentanoate (R02272, EC 5.4.3.8). Catalysed by glutamate-1-semialdehyde 2,1-aminomutase: hemL (FJR48_05680).
4. 5-Aminolevulinate => Porphobilinogen. 2 5-Aminolevulinate <=> Porphobilinogen + 2 H2O (R00036, EC 4.2.1.24). Catalysed by porphobilinogen synthase: hemB (FJR48_09305).
5. Porphobilinogen => Hydroxymethylbilane. 4 Porphobilinogen + H2O <=> Hydroxymethylbilane + 4 Ammonia (R00084, EC 2.5.1.61). Catalysed by hydroxymethylbilane synthase: hemC (FJR48_04770).
6. Hydroxymethylbilane => Uroporphyrinogen III. Hydroxymethylbilane <=> Uroporphyrinogen III + H2O (R03165, EC 4.2.1.75). Catalysed by uroporphyrinogen-III synthase: FJR48_09095, FJR48_09780.
7. Uroporphyrinogen III => Coproporphyrinogen III. Uroporphyrinogen III <=> Coproporphyrinogen III + 4 CO2 (R03197, EC 4.1.1.37). Catalysed by uroporphyrinogen decarboxylase: FJR48_03575.
8. Coproporphyrinogen III => Protoporphyrinogen IX. Coproporphyrinogen III + 2 S-Adenosyl-L-methionine <=> Protoporphyrinogen IX + 2 CO2 + 2 L-Methionine + 2 5'-Deoxyadenosine (R06895, EC 1.3.98.3). Catalysed by oxygen-independent coproporphyrinogen III oxidase: hemN (FJR48_03050).
9. Protoporphyrinogen IX => Protoporphyrin. Protoporphyrinogen IX + 3 Acceptor <=> Protoporphyrin + 3 Reduced acceptor (R12605, EC 1.3.99.-). Catalysed by protoporphyrinogen IX oxidase: hemJ (FJR48_09275).
10. Protoporphyrin => Heme. Protoporphyrin + Fe2+ <=> Heme + 2 H+ (R00310, EC 4.98.1.1). Catalysed by protoporphyrin/coproporphyrin ferrochelatase: FJR48_05300.

Riboflavin biosynthesis, plants and bacteria, GTP => riboflavin/FMN/FAD (module M00125, complete in this genome)
1. GTP => 2,5-Diamino-6-(5-phospho-D-ribosylamino)pyrimidin-4(3H)-one. GTP + 4 H2O <=> Formate + 2,5-Diamino-6-(5-phospho-D-ribosylamino)pyrimidin-4(3H)-one + 2 Orthophosphate (R00425, EC 3.5.4.25). Catalysed by GTP cyclohydrolase II: ribA (FJR48_09310), ribA (FJR48_09765); 3,4-dihydroxy 2-butanone 4-phosphate synthase / GTP cyclohydrolase II: FJR48_06390.
2. 2,5-Diamino-6-(5-phospho-D-ribosylamino)pyrimidin-4(3H)-one => 5-Amino-6-(5'-phosphoribosylamino)uracil. 2,5-Diamino-6-(5-phospho-D-ribosylamino)pyrimidin-4(3H)-one + H2O <=> 5-Amino-6-(5'-phosphoribosylamino)uracil + Ammonia (R03459, EC 3.5.4.26). Catalysed by diaminohydroxyphosphoribosylaminopyrimidine deaminase / 5-amino-6-(5-phosphoribosylamino)uracil reductase: ribD (FJR48_07230).
3. 5-Amino-6-(5'-phosphoribosylamino)uracil => 5-Amino-6-(5'-phospho-D-ribitylamino)uracil. 5-Amino-6-(5'-phospho-D-ribitylamino)uracil + NADP+ <=> 5-Amino-6-(5'-phosphoribosylamino)uracil + NADPH + H+ (R03458, EC 1.1.1.193). Catalysed by diaminohydroxyphosphoribosylaminopyrimidine deaminase / 5-amino-6-(5-phosphoribosylamino)uracil reductase: ribD.
4. 5-Amino-6-(5'-phospho-D-ribitylamino)uracil => 5-Amino-6-(1-D-ribitylamino)uracil. 5-Amino-6-(5'-phospho-D-ribitylamino)uracil + H2O <=> 5-Amino-6-(1-D-ribitylamino)uracil + Orthophosphate (R07280, EC 3.1.3.104). Catalysed by 5-amino-6-(5-phospho-D-ribitylamino)uracil phosphatase: FJR48_05210.
5. New starting compound: D-Ribulose 5-phosphate => L-3,4-Dihydroxybutan-2-one 4-phosphate. D-Ribulose 5-phosphate <=> L-3,4-Dihydroxybutan-2-one 4-phosphate + Formate (R07281, EC 4.1.99.12). Catalysed by 3,4-dihydroxy 2-butanone 4-phosphate synthase / GTP cyclohydrolase II: FJR48_06390.
6. 5-Amino-6-(1-D-ribitylamino)uracil + L-3,4-Dihydroxybutan-2-one 4-phosphate => 6,7-Dimethyl-8-(D-ribityl)lumazine. 5-Amino-6-(1-D-ribitylamino)uracil + L-3,4-Dihydroxybutan-2-one 4-phosphate <=> 6,7-Dimethyl-8-(D-ribityl)lumazine + 2 H2O + Orthophosphate (R04457, EC 2.5.1.78). Catalysed by 6,7-dimethyl-8-ribityllumazine synthase: FJR48_09220.
7. 6,7-Dimethyl-8-(D-ribityl)lumazine => Riboflavin. 2 6,7-Dimethyl-8-(D-ribityl)lumazine <=> Riboflavin + 5-Amino-6-(1-D-ribitylamino)uracil (R00066, EC 2.5.1.9). Catalysed by riboflavin synthase: ribE (FJR48_11165).
8. Riboflavin => FMN. ATP + Riboflavin <=> ADP + FMN (R00549, EC 2.7.1.26). Catalysed by riboflavin kinase / FMN adenylyltransferase: FJR48_04600.
9. FMN => FAD. ATP + FMN <=> Diphosphate + FAD (R00161, EC 2.7.7.2). Catalysed by riboflavin kinase / FMN adenylyltransferase: FJR48_04600.

Pyrimidine ribonucleotide biosynthesis, UMP => UDP/UTP,CDP/CTP (module M00052, complete in this genome)
1. UMP <=> UDP. ATP + UMP <=> ADP + UDP (R00158, EC 2.7.4.22). Catalysed by uridylate kinase: FJR48_08160.
2. UDP <=> UTP. ATP + UDP <=> ADP + UTP (R00156, EC 2.7.4.6). Catalysed by nucleoside-diphosphate kinase: FJR48_09945.
3. UTP => CTP. ATP + UTP + Ammonia <=> ADP + Orthophosphate + CTP (R00571, EC 6.3.4.2). Catalysed by CTP synthase: FJR48_00140. Alternatively: ATP + UTP + L-Glutamine + H2O <=> ADP + Orthophosphate + CTP + L-Glutamate (R00573, EC 6.3.4.2). Catalysed by CTP synthase: FJR48_00140.
4. CTP <=> CDP. ATP + CDP <=> ADP + CTP (R00570, EC 2.7.4.6). Catalysed by nucleoside-diphosphate kinase: FJR48_09945.

NAD biosynthesis, aspartate => quinolinate => NAD (module M00115, complete in this genome)
1. L-Aspartate => Iminoaspartate. L-Aspartate + Oxygen <=> Iminoaspartate + Hydrogen peroxide (R00481, EC 1.4.3.16). Catalysed by L-aspartate oxidase: nadB (FJR48_09110).
2. Iminoaspartate => Quinolinate. Quinolinate + 2 H2O + Orthophosphate <=> Iminoaspartate + Glycerone phosphate (R04292, EC 2.5.1.72). Catalysed by quinolinate synthase: nadA (FJR48_04925).
3. Quinolinate => Nicotinate D-ribonucleotide. Nicotinate D-ribonucleotide + Diphosphate + CO2 <=> Quinolinate + 5-Phospho-alpha-D-ribose 1-diphosphate (R03348, EC 2.4.2.19). Catalysed by nicotinate-nucleotide pyrophosphorylase (carboxylating): FJR48_04930.
4. Nicotinate D-ribonucleotide => Deamino-NAD+. ATP + Nicotinate D-ribonucleotide <=> Diphosphate + Deamino-NAD+ (R03005, EC 2.7.7.18). Catalysed by nicotinate-nucleotide adenylyltransferase: nadD (FJR48_09635).
5. Deamino-NAD+ => NAD+. ATP + Deamino-NAD+ + Ammonia <=> AMP + Diphosphate + NAD+ (R00189, EC 6.3.1.5). Catalysed by NAD+ synthase: FJR48_07150.

Coenzyme A biosynthesis, pantothenate => CoA (module M00120, complete in this genome)
1. Pantothenate => D-4'-Phosphopantothenate. ATP + Pantothenate <=> ADP + D-4'-Phosphopantothenate (R03018, EC 2.7.1.33). Catalysed by type III pantothenate kinase: FJR48_05075.
2. D-4'-Phosphopantothenate => (R)-4'-Phosphopantothenoyl-L-cysteine. CTP + D-4'-Phosphopantothenate + L-Cysteine <=> CMP + Diphosphate + (R)-4'-Phosphopantothenoyl-L-cysteine (R04231, EC 6.3.2.5). Catalysed by phosphopantothenoylcysteine decarboxylase / phosphopantothenate---cysteine ligase: coaBC (FJR48_05470).
3. (R)-4'-Phosphopantothenoyl-L-cysteine => Pantetheine 4'-phosphate. (R)-4'-Phosphopantothenoyl-L-cysteine <=> Pantetheine 4'-phosphate + CO2 (R03269, EC 4.1.1.36). Catalysed by phosphopantothenoylcysteine decarboxylase / phosphopantothenate---cysteine ligase: coaBC.
4. Pantetheine 4'-phosphate => Dephospho-CoA. ATP + Pantetheine 4'-phosphate <=> Diphosphate + Dephospho-CoA (R03035, EC 2.7.7.3). Catalysed by pantetheine-phosphate adenylyltransferase: coaD (FJR48_06135).
5. Dephospho-CoA => CoA. ATP + Dephospho-CoA <=> ADP + CoA (R00130, EC 2.7.1.24). Catalysed by dephospho-CoA kinase: FJR48_00245.

Biotin biosynthesis, pimeloyl-ACP/CoA => biotin (module M00123, complete in this genome)
1. Pimeloyl-[acyl-carrier protein] => 8-Amino-7-oxononanoate. Pimeloyl-[acyl-carrier protein] + L-Alanine <=> 8-Amino-7-oxononanoate + Acyl-carrier protein + CO2 (R10124, EC 2.3.1.47). Catalysed by 8-amino-7-oxononanoate synthase: FJR48_10950.
2. New starting compound: Pimeloyl-CoA => 8-Amino-7-oxononanoate. Pimeloyl-CoA + L-Alanine <=> 8-Amino-7-oxononanoate + CoA + CO2 (R03210, EC 2.3.1.47). Catalysed by 8-amino-7-oxononanoate synthase: FJR48_10950.
3. 8-Amino-7-oxononanoate => 7,8-Diaminononanoate. S-Adenosyl-L-methionine + 8-Amino-7-oxononanoate <=> S-Adenosyl-4-methylthio-2-oxobutanoate + 7,8-Diaminononanoate (R03231, EC 2.6.1.62). Catalysed by adenosylmethionine---8-amino-7-oxononanoate aminotransferase: FJR48_07070.
4. 7,8-Diaminononanoate => Dethiobiotin. ATP + 7,8-Diaminononanoate + CO2 <=> ADP + Orthophosphate + Dethiobiotin (R03182, EC 6.3.3.3). Catalysed by dethiobiotin synthetase: bioD (FJR48_02690).
5. Dethiobiotin => Biotin. Dethiobiotin + Sulfur donor + 2 S-Adenosyl-L-methionine + 2 e- + 2 H+ <=> Biotin + 2 L-Methionine + 2 5'-Deoxyadenosine (R01078, EC 2.8.1.6). Catalysed by biotin synthase: FJR48_00775.

Molybdenum cofactor biosynthesis, GTP => molybdenum cofactor (module M00880, complete in this genome)
1. GTP => (8S)-3',8-Cyclo-7,8-dihydroguanosine 5'-triphosphate. GTP + S-Adenosyl-L-methionine + Reduced acceptor <=> (8S)-3',8-Cyclo-7,8-dihydroguanosine 5'-triphosphate + 5'-Deoxyadenosine + L-Methionine + Acceptor (R09394, EC 4.1.99.22). Catalysed by GTP 3',8-cyclase: moaA (FJR48_11100).
2. (8S)-3',8-Cyclo-7,8-dihydroguanosine 5'-triphosphate => Precursor Z. (8S)-3',8-Cyclo-7,8-dihydroguanosine 5'-triphosphate + H2O <=> Precursor Z + Diphosphate (R11372, EC 4.6.1.17). Catalysed by cyclic pyranopterin monophosphate synthase: moaC (FJR48_00410).
3. Precursor Z => Molybdopterin. Precursor Z + 2 Thiocarboxy-[sulfur-carrier protein] <=> Molybdopterin + 2 Sulfur-carrier protein (R09395, EC 2.8.1.12). Catalysed by molybdopterin synthase catalytic subunit: FJR48_01245.
4. Molybdopterin => Adenylated molybdopterin. ATP + Molybdopterin <=> Diphosphate + Adenylated molybdopterin (R09726, EC 2.7.7.75). Catalysed by molybdopterin adenylyltransferase: FJR48_05535.
5. Adenylated molybdopterin => Molybdoenzyme molybdenum cofactor. Adenylated molybdopterin + Molybdate <=> Molybdoenzyme molybdenum cofactor + AMP + H2O (R09735, EC 2.10.1.1). Catalysed by molybdopterin molybdotransferase: FJR48_01250, FJR48_11085.

Menaquinone biosynthesis, modified futalosine pathway (module M00931, complete in this genome)
1. Chorismate => 3-[(1-Carboxyvinyl)oxy]benzoate. Chorismate <=> 3-[(1-Carboxyvinyl)oxy]benzoate + H2O (R10666, EC 4.2.1.151). Catalysed by chorismate dehydratase: FJR48_01235.
2. 3-[(1-Carboxyvinyl)oxy]benzoate => 6-Amino-6-deoxyfutalosine. S-Adenosyl-L-methionine + 3-[(1-Carboxyvinyl)oxy]benzoate + H2O <=> 6-Amino-6-deoxyfutalosine + L-Methionine + HCO3- (R10667, EC 2.5.1.120). Catalysed by aminodeoxyfutalosine synthase: mqnE (FJR48_03675).
3. 6-Amino-6-deoxyfutalosine => Dehypoxanthine futalosine. 6-Amino-6-deoxyfutalosine + H2O <=> Dehypoxanthine futalosine + Adenine (R10668, EC 3.2.2.30). Catalysed by adenosylhomocysteine/aminodeoxyfutalosine nucleosidase: FJR48_04420.
4. Dehypoxanthine futalosine => Cyclic dehypoxanthine futalosine. Dehypoxanthine futalosine + S-Adenosyl-L-methionine <=> Cyclic dehypoxanthine futalosine + 5'-Deoxyadenosine + L-Methionine (R08588, EC 1.21.98.1). Catalysed by cyclic dehypoxanthinyl futalosine synthase: FJR48_09200.
5. Cyclic dehypoxanthine futalosine => 1,4-Dihydroxy-6-naphthoate. Cyclic dehypoxanthine futalosine <=> 1,4-Dihydroxy-6-naphthoate + Glycerone (R08589, EC 4.1.99.29). Catalysed by 5,8-dihydroxy-2-naphthoate synthase: FJR48_00670.

Adenine ribonucleotide biosynthesis, IMP => ADP,ATP (module M00049, complete in this genome)
1. IMP => N6-(1,2-Dicarboxyethyl)-AMP. GTP + IMP + L-Aspartate <=> GDP + Orthophosphate + N6-(1,2-Dicarboxyethyl)-AMP (R01135, EC 6.3.4.4). Catalysed by adenylosuccinate synthase: FJR48_11350.
2. N6-(1,2-Dicarboxyethyl)-AMP => AMP. N6-(1,2-Dicarboxyethyl)-AMP <=> Fumarate + AMP (R01083, EC 4.3.2.2). Catalysed by adenylosuccinate lyase: FJR48_00055.
3. AMP => ADP. ATP + AMP <=> 2 ADP (R00127, EC 2.7.4.3). Catalysed by adenylate kinase: FJR48_05795, FJR48_06680.
4. ADP => ATP. ATP + NDP <=> ADP + Nucleoside triphosphate (R00331, EC 2.7.4.6). Catalysed by nucleoside-diphosphate kinase: FJR48_09945.

Pimeloyl-ACP biosynthesis, BioC-BioH pathway, malonyl-ACP => pimeloyl-ACP (module M00572, partly present)
1. Malonyl-[acyl-carrier protein] => Malonyl-[acp] methyl ester. S-Adenosyl-L-methionine + Malonyl-[acyl-carrier protein] <=> S-Adenosyl-L-homocysteine + Malonyl-[acp] methyl ester (R09543, EC 2.1.1.197). Catalysed by malonyl-CoA O-methyltransferase: FJR48_00180.
2. Malonyl-[acp] methyl ester => 3-Ketoglutaryl-[acp] methyl ester. Malonyl-[acp] methyl ester + Malonyl-[acyl-carrier protein] <=> 3-Ketoglutaryl-[acp] methyl ester + CO2 + Acyl-carrier protein (R10115, EC 2.3.1.179, 2.3.1.41). Catalysed by 3-oxoacyl-[acyl-carrier-protein] synthase I: FJR48_10825, FJR48_10835; 3-oxoacyl-[acyl-carrier-protein] synthase II: FJR48_08715, FJR48_10855.
3. 3-Ketoglutaryl-[acp] methyl ester => 3-Hydroxyglutaryl-[acp] methyl ester. 3-Ketoglutaryl-[acp] methyl ester + NADPH + H+ <=> 3-Hydroxyglutaryl-[acp] methyl ester + NADP+ (R10116, EC 1.1.1.100). Catalysed by 3-oxoacyl-[acyl-carrier protein] reductase: fabG (FJR48_08725), FJR48_10655, FJR48_10850.
4. 3-Hydroxyglutaryl-[acp] methyl ester => Enoylglutaryl-[acp] methyl ester. 3-Hydroxyglutaryl-[acp] methyl ester <=> Enoylglutaryl-[acp] methyl ester + H2O (R10117, EC 4.2.1.59). Catalysed by 3-hydroxyacyl-[acyl-carrier-protein] dehydratase: fabZ (FJR48_03930), FJR48_10770.
5. Enoylglutaryl-[acp] methyl ester => Glutaryl-[acp] methyl ester. Enoylglutaryl-[acp] methyl ester + NADPH + H+ <=> Glutaryl-[acp] methyl ester + NADP+ (R10118, EC 1.3.1.10). Catalysed by enoyl-[acyl-carrier protein] reductase I: fabI (FJR48_09615).
6. Glutaryl-[acp] methyl ester => 3-Ketopimeloyl-[acp] methyl ester. Glutaryl-[acp] methyl ester + Malonyl-[acyl-carrier protein] <=> 3-Ketopimeloyl-[acp] methyl ester + CO2 + Acyl-carrier protein (R10119, EC 2.3.1.179, 2.3.1.41). Catalysed by 3-oxoacyl-[acyl-carrier-protein] synthase I: FJR48_10825, FJR48_10835; 3-oxoacyl-[acyl-carrier-protein] synthase II: FJR48_08715, FJR48_10855.
7. 3-Ketopimeloyl-[acp] methyl ester => 3-Hydroxypimeloyl-[acp] methyl ester. 3-Ketopimeloyl-[acp] methyl ester + NADPH + H+ <=> 3-Hydroxypimeloyl-[acp] methyl ester + NADP+ (R10120, EC 1.1.1.100). Catalysed by 3-oxoacyl-[acyl-carrier protein] reductase: fabG, FJR48_10655, FJR48_10850.
8. 3-Hydroxypimeloyl-[acp] methyl ester => Enoylpimeloyl-[acp] methyl ester. 3-Hydroxypimeloyl-[acp] methyl ester <=> Enoylpimeloyl-[acp] methyl ester + H2O (R10121, EC 4.2.1.59). Catalysed by 3-hydroxyacyl-[acyl-carrier-protein] dehydratase: fabZ, FJR48_10770.
9. Enoylpimeloyl-[acp] methyl ester => Pimeloyl-[acyl-carrier protein] methyl ester. Enoylpimeloyl-[acp] methyl ester + NADPH + H+ <=> Pimeloyl-[acyl-carrier protein] methyl ester + NADP+ (R10122, EC 1.3.1.10). Catalysed by enoyl-[acyl-carrier protein] reductase I: fabI.
10. Pimeloyl-[acyl-carrier protein] methyl ester => Pimeloyl-[acyl-carrier protein]. Reaction R09725. No gene is listed for this step.

Siroheme biosynthesis, glutamyl-tRNA => siroheme (module M00846, partly present)
1. L-Glutamyl-tRNA(Glu) => (S)-4-Amino-5-oxopentanoate. Reaction R04109 (FJR48_04750), as in step 2 of module M00121.
2. (S)-4-Amino-5-oxopentanoate => 5-Aminolevulinate. Reaction R02272 (hemL), as in step 3 of module M00121.
3. 5-Aminolevulinate => Porphobilinogen. Reaction R00036 (hemB), as in step 4 of module M00121.
4. Porphobilinogen => Hydroxymethylbilane. Reaction R00084 (hemC), as in step 5 of module M00121.
5. Hydroxymethylbilane => Uroporphyrinogen III. Reaction R03165 (FJR48_09095, FJR48_09780), as in step 6 of module M00121.
6. Uroporphyrinogen III => Precorrin 2. 2 S-Adenosyl-L-methionine + Uroporphyrinogen III <=> 2 S-Adenosyl-L-homocysteine + Precorrin 2 (R03194, EC 2.1.1.107). Catalysed by uroporphyrin-III C-methyltransferase: cobA (FJR48_01725).
7. Precorrin 2 => Sirohydrochlorin. Precorrin 2 + NAD+ <=> Sirohydrochlorin + NADH + H+ (R03947, EC 1.3.1.76). Catalysed by precorrin-2 dehydrogenase: FJR48_01640.
8. Sirohydrochlorin => Siroheme. Reaction R02864. No gene is listed for this step.

De novo pyrimidine biosynthesis, glutamine (+ PRPP) => UMP (module M00051, partly present)
1. L-Glutamine => Carbamoyl phosphate. 2 ATP + L-Glutamine + HCO3- + H2O <=> 2 ADP + Orthophosphate + L-Glutamate + Carbamoyl phosphate (R00575, EC 6.3.5.5). Catalysed by carbamoyl-phosphate synthase large subunit: carB (FJR48_03905); carbamoyl-phosphate synthase small subunit: carA (FJR48_11320).
2. Carbamoyl phosphate => N-Carbamoyl-L-aspartate. Carbamoyl phosphate + L-Aspartate <=> Orthophosphate + N-Carbamoyl-L-aspartate (R01397, EC 2.1.3.2). Catalysed by aspartate carbamoyltransferase catalytic subunit: FJR48_02695.
3. N-Carbamoyl-L-aspartate => (S)-Dihydroorotate. (S)-Dihydroorotate + H2O <=> N-Carbamoyl-L-aspartate (R01993, EC 3.5.2.3). Catalysed by dihydroorotase: pyrC (FJR48_03175), FJR48_05160.
4. (S)-Dihydroorotate => Orotate. (S)-Dihydroorotate + Quinone <=> Orotate + Hydroquinone (R01868, EC 1.3.5.2). Catalysed by dihydroorotate dehydrogenase: FJR48_06665.
5. Orotate + 5-Phospho-alpha-D-ribose 1-diphosphate => Orotidine 5'-phosphate. Orotidine 5'-phosphate + Diphosphate <=> Orotate + 5-Phospho-alpha-D-ribose 1-diphosphate (R01870, EC 2.4.2.10). Catalysed by orotate phosphoribosyltransferase: FJR48_00150.
6. Orotidine 5'-phosphate => UMP. Orotidine 5'-phosphate <=> UMP + CO2 (R00965, EC 4.1.1.23). Catalysed by orotidine-5'-phosphate decarboxylase: pyrF (FJR48_03990).

Cobalamin biosynthesis, cobyrinate a,c-diamide => cobalamin (module M00122, partly present)
1. Cob(II)yrinate a,c diamide => Adenosyl cobyrinate a,c diamide. Reaction R12184. No gene is listed for this step.
2. Adenosyl cobyrinate a,c diamide => Adenosyl cobyrinate hexaamide. Adenosyl cobyrinate a,c diamide + 4 L-Glutamine + 4 ATP + 4 H2O <=> Adenosyl cobyrinate hexaamide + 4 L-Glutamate + 4 Orthophosphate + 4 ADP (R05225, EC 6.3.5.10). Catalysed by adenosylcobyric acid synthase: FJR48_00560.
3. Adenosyl cobyrinate hexaamide => Adenosyl cobinamide. Reaction R07302. No gene is listed for this step.
4. Adenosyl cobinamide => Adenosyl cobinamide phosphate. Adenosyl cobinamide + ATP <=> Adenosyl cobinamide phosphate + ADP (R05221, EC 2.7.1.156). Catalysed by adenosylcobinamide kinase / adenosylcobinamide-phosphate guanylyltransferase: FJR48_00550. Alternatively: Adenosyl cobinamide + GTP <=> Adenosyl cobinamide phosphate + GDP (R06558, EC 2.7.1.156). Catalysed by adenosylcobinamide kinase / adenosylcobinamide-phosphate guanylyltransferase: FJR48_00550.
5. Adenosyl cobinamide phosphate => Adenosine-GDP-cobinamide. Adenosyl cobinamide phosphate + GTP <=> Adenosine-GDP-cobinamide + Diphosphate (R05222, EC 2.7.7.62). Catalysed by adenosylcobinamide kinase / adenosylcobinamide-phosphate guanylyltransferase: FJR48_00550.
6. New starting compound: Dimethylbenzimidazole => N1-(5-Phospho-alpha-D-ribosyl)-5,6-dimethylbenzimidazole. Reaction R04148. No gene is listed for this step.
7. N1-(5-Phospho-alpha-D-ribosyl)-5,6-dimethylbenzimidazole => alpha-Ribazole. N1-(5-Phospho-alpha-D-ribosyl)-5,6-dimethylbenzimidazole + H2O <=> alpha-Ribazole + Orthophosphate (R04594, EC 3.1.3.73). Catalysed by alpha-ribazole phosphatase: FJR48_00540.
8. Adenosine-GDP-cobinamide + alpha-Ribazole => Cobamide coenzyme. Cobamide coenzyme + GMP <=> Adenosine-GDP-cobinamide + alpha-Ribazole (R05223, EC 2.7.8.26). Catalysed by adenosylcobinamide-GDP ribazoletransferase: FJR48_00545.

Pantothenate biosynthesis, valine/L-aspartate => pantothenate (module M00119, partly present)
1. L-Valine <=> 3-Methyl-2-oxobutanoic acid. L-Valine + 2-Oxoglutarate <=> 3-Methyl-2-oxobutanoic acid + L-Glutamate (R01214, EC 2.6.1.42). Catalysed by branched-chain amino acid aminotransferase: FJR48_10550.
2. 3-Methyl-2-oxobutanoic acid => 2-Dehydropantoate. 5,10-Methylenetetrahydrofolate + 3-Methyl-2-oxobutanoic acid + H2O <=> Tetrahydrofolate + 2-Dehydropantoate (R01226, EC 2.1.2.11). Catalysed by 3-methyl-2-oxobutanoate hydroxymethyltransferase: panB (FJR48_01865).
3. 2-Dehydropantoate => (R)-Pantoate. Reaction R02472. No gene is listed for this step.
4. New starting compound: L-Aspartate => beta-Alanine. L-Aspartate <=> beta-Alanine + CO2 (R00489, EC 4.1.1.11). Catalysed by aspartate 1-decarboxylase: FJR48_01500.
5. (R)-Pantoate + beta-Alanine => Pantothenate. ATP + (R)-Pantoate + beta-Alanine <=> AMP + Diphosphate + Pantothenate (R02473, EC 6.3.2.1). Catalysed by pantoate--beta-alanine ligase: FJR48_01810.

C1-unit interconversion, prokaryotes (module M00140, partly present)
1. Tetrahydrofolate => 5,10-Methylenetetrahydrofolate. 5,10-Methylenetetrahydrofolate + Glycine + H2O <=> Tetrahydrofolate + L-Serine (R00945, EC 2.1.2.1). Catalysed by glycine hydroxymethyltransferase: FJR48_07000.
2. 5,10-Methylenetetrahydrofolate <=> 5,10-Methenyltetrahydrofolate. 5,10-Methylenetetrahydrofolate + NADP+ <=> 5,10-Methenyltetrahydrofolate + NADPH (R01220, EC 1.5.1.5). Catalysed by methylenetetrahydrofolate dehydrogenase (NADP+) / methenyltetrahydrofolate cyclohydrolase: folD (FJR48_05650).
3. 5,10-Methenyltetrahydrofolate <=> 10-Formyltetrahydrofolate. 5,10-Methenyltetrahydrofolate + H2O <=> 10-Formyltetrahydrofolate + H+ (R01655, EC 3.5.4.9). Catalysed by methylenetetrahydrofolate dehydrogenase (NADP+) / methenyltetrahydrofolate cyclohydrolase: folD.
4. 10-Formyltetrahydrofolate => Tetrahydrofolate. Reaction R00943. No gene is listed for this step.

Thiamine biosynthesis, archaea, AIR (+ NAD+) => TMP/TPP (module M00896, partly present)
1. Glycine + NAD+ => ADP-5-ethyl-4-methylthiazole-2-carboxylate. Reaction R12026. No gene is listed for this step.
2. ADP-5-ethyl-4-methylthiazole-2-carboxylate => 2-(2-Carboxy-4-methylthiazol-5-yl)ethyl phosphate. Reaction R10711. No gene is listed for this step.
3. New starting compound: Aminoimidazole ribotide => 4-Amino-2-methyl-5-(phosphooxymethyl)pyrimidine. Aminoimidazole ribotide + S-Adenosyl-L-methionine <=> 4-Amino-2-methyl-5-(phosphooxymethyl)pyrimidine + 5'-Deoxyadenosine + L-Methionine + Formate + CO (R03472, EC 4.1.99.17). Catalysed by phosphomethylpyrimidine synthase: thiC (FJR48_03625).
4. 4-Amino-2-methyl-5-(phosphooxymethyl)pyrimidine => 4-Amino-5-hydroxymethyl-2-methylpyrimidine diphosphate. Reaction R04509. No gene is listed for this step.
5. 4-Amino-5-hydroxymethyl-2-methylpyrimidine diphosphate + 2-(2-Carboxy-4-methylthiazol-5-yl)ethyl phosphate => Thiamin monophosphate. 4-Amino-5-hydroxymethyl-2-methylpyrimidine diphosphate + 2-(2-Carboxy-4-methylthiazol-5-yl)ethyl phosphate <=> Thiamin monophosphate + Diphosphate + CO2 (R10712, EC 2.5.1.3). Catalysed by thiamine-phosphate pyrophosphorylase: FJR48_06335, FJR48_06770.
6. Thiamin monophosphate => Thiamin diphosphate. ATP + Thiamin monophosphate <=> ADP + Thiamin diphosphate (R00617, EC 2.7.4.16). Catalysed by thiamine-monophosphate kinase: FJR48_05580.

Further reactions
- Hydrogenobyrinate a,c diamide => Cob(II)yrinate a,c diamide. Hydrogenobyrinate a,c diamide + Cobalt ion + ATP + H2O <=> Cob(II)yrinate a,c diamide + Orthophosphate + ADP + H+ (R05227, EC 6.6.1.2). Catalysed by cobaltochelatase CobN: FJR48_09720.
- 1-Deoxy-D-xylulose 5-phosphate + Iminoglycine + Thiocarboxy-[sulfur-carrier protein] => 2-[(2R,5Z)-2-Carboxy-4-methylthiazol-5(2H)-ylidene]ethyl phosphate. 1-Deoxy-D-xylulose 5-phosphate + Iminoglycine + Thiocarboxy-[sulfur-carrier protein] <=> 2-[(2R,5Z)-2-Carboxy-4-methylthiazol-5(2H)-ylidene]ethyl phosphate + Sulfur-carrier protein + 2 H2O (R10247, EC 2.8.1.10). Catalysed by thiazole synthase: FJR48_01085.
- Demethylmenaquinol => Menaquinol. Demethylmenaquinol + S-Adenosyl-L-methionine <=> Menaquinol + S-Adenosyl-L-homocysteine (R09736, EC 2.1.1.163). Catalysed by demethylmenaquinone methyltransferase / 2-methoxy-6-polyprenyl-1,4-benzoquinol methylase: ubiE (FJR48_07225).
- 4-Hydroxybenzoate + all-trans-Polyprenyl diphosphate => 4-Hydroxy-3-polyprenylbenzoate. all-trans-Polyprenyl diphosphate + 4-Hydroxybenzoate <=> 4-Hydroxy-3-polyprenylbenzoate + Diphosphate (R05000, EC 2.5.1.39). Catalysed by 4-hydroxybenzoate polyprenyltransferase: FJR48_01530.
- 4-Hydroxy-3-polyprenylbenzoate => 2-Polyprenylphenol. 2-Polyprenylphenol + CO2 <=> 4-Hydroxy-3-polyprenylbenzoate (R04985, EC 4.1.1.98). Catalysed by 4-hydroxy-3-polyprenylbenzoate decarboxylase: FJR48_04980; flavin prenyltransferase: FJR48_06130.
- 2-Methoxy-6-all-trans-polyprenyl-1,4-benzoquinol => 5-Methoxy-2-methyl-3-(all-trans-polyprenyl)benzene-1,4-diol. S-Adenosyl-L-methionine + 2-Methoxy-6-all-trans-polyprenyl-1,4-benzoquinol <=> S-Adenosyl-L-homocysteine + 5-Methoxy-2-methyl-3-(all-trans-polyprenyl)benzene-1,4-diol (R09737, EC 2.1.1.201). Catalysed by demethylmenaquinone methyltransferase / 2-methoxy-6-polyprenyl-1,4-benzoquinol methylase: ubiE.
- Coproporphyrin III => Fe-coproporphyrin III. Fe-coproporphyrin III + 2 H+ <=> Coproporphyrin III + Fe2+ (R11329, EC 4.99.1.9). Catalysed by protoporphyrin/coproporphyrin ferrochelatase: FJR48_05300.
- D-Mannose 1-phosphate => GDP-mannose. GTP + D-Mannose 1-phosphate <=> Diphosphate + GDP-mannose (R00885, EC 2.7.7.13). Catalysed by mannose-1-phosphate guanylyltransferase: FJR48_00915.
- 7,8-Dihydroneopterin => 6-(Hydroxymethyl)-7,8-dihydropterin. 7,8-Dihydroneopterin <=> Glycolaldehyde + 6-(Hydroxymethyl)-7,8-dihydropterin (R03504, EC 4.1.2.25). Catalysed by 7,8-dihydroneopterin aldolase/epimerase/oxygenase: FJR48_04905.
- 6-(Hydroxymethyl)-7,8-dihydropterin => Dihydropteroate. 6-(Hydroxymethyl)-7,8-dihydropterin + 4-Aminobenzoate <=> Dihydropteroate + H2O (R03066, EC 2.5.1.15). Catalysed by dihydropteroate synthase: folP (FJR48_02050).
- 6-Hydroxymethyl-7,8-dihydropterin diphosphate => Dihydropteroate. 6-Hydroxymethyl-7,8-dihydropterin diphosphate + 4-Aminobenzoate <=> Diphosphate + Dihydropteroate (R03067, EC 2.5.1.15). Catalysed by dihydropteroate synthase: folP.
- Dihydropteroate => Dihydrofolate. ATP + Dihydropteroate + L-Glutamate <=> ADP + Orthophosphate + Dihydrofolate (R02237, EC 6.3.2.12, 6.3.2.17). Catalysed by dihydrofolate synthase / folylpolyglutamate synthase: FJR48_08535.
- D-Glucose 1-phosphate => UDP-glucose. UTP + D-Glucose 1-phosphate <=> Diphosphate + UDP-glucose (R00289, EC 2.7.7.9). Catalysed by UTP--glucose-1-phosphate uridylyltransferase: galU (FJR48_03705).
- O-Phospho-4-hydroxy-L-threonine => 2-Amino-3-oxo-4-phosphonooxybutyrate. O-Phospho-4-hydroxy-L-threonine + NAD+ <=> 2-Amino-3-oxo-4-phosphonooxybutyrate + NADH + H+ (R05681, EC 1.1.1.262). Catalysed by 4-hydroxythreonine-4-phosphate dehydrogenase: pdxA (FJR48_05100).
- 2-Amino-3-oxo-4-phosphonooxybutyrate => 3-Amino-2-oxopropyl phosphate. 2-Amino-3-oxo-4-phosphonooxybutyrate <=> 3-Amino-2-oxopropyl phosphate + CO2 (R07406, EC 1.1.1.262). Catalysed by 4-hydroxythreonine-4-phosphate dehydrogenase: pdxA.
- 3-Amino-2-oxopropyl phosphate => Pyridoxine phosphate. 3-Amino-2-oxopropyl phosphate + 1-Deoxy-D-xylulose 5-phosphate <=> Pyridoxine phosphate + Orthophosphate + 2 H2O (R05838, EC 2.6.99.2). Catalysed by pyridoxine 5-phosphate synthase: FJR48_05105.
- 6-Amino-6-deoxyfutalosine => Futalosine. 6-Amino-6-deoxyfutalosine + H2O <=> Futalosine + Ammonia (R10695, EC 3.5.4.40). Catalysed by aminodeoxyfutalosine deaminase: FJR48_08310.
- 8-Amino-7-(carboxyamino)nonanoate => Dethiobiotin. 8-Amino-7-(carboxyamino)nonanoate + ATP <=> Dethiobiotin + ADP + Orthophosphate (R12934, EC 6.3.3.3). Catalysed by dethiobiotin synthetase: bioD.
- Siroheme => 12,18-Didecarboxysiroheme. Siroheme <=> 12,18-Didecarboxysiroheme + 2 CO2 (R12000, EC 4.1.1.111). Catalysed by siroheme decarboxylase: FJR48_01635.
- Chorismate => 4-Amino-4-deoxychorismate. Chorismate + L-Glutamine <=> 4-Amino-4-deoxychorismate + L-Glutamate (R01716, EC 2.6.1.85). Catalysed by para-aminobenzoate synthetase component I: FJR48_02700.
- 4-Amino-4-deoxychorismate => 4-Aminobenzoate. 4-Amino-4-deoxychorismate <=> 4-Aminobenzoate + Pyruvate (R05553, EC 4.1.3.38). Catalysed by 4-amino-4-deoxychorismate lyase: FJR48_02955.
- GTP => 7,8-Dihydroneopterin 3'-triphosphate. GTP + H2O <=> 7,8-Dihydroneopterin 3'-triphosphate + Formate (R00424, EC 3.5.4.16). Catalysed by GTP cyclohydrolase IA: folE (FJR48_00100); GTP cyclohydrolase I: FJR48_03005.
- 7,8-Dihydroneopterin 3'-triphosphate => 6-Pyruvoyltetrahydropterin. 7,8-Dihydroneopterin 3'-triphosphate <=> 6-Pyruvoyltetrahydropterin + Triphosphate (R04286, EC 4.2.3.12). Catalysed by 6-pyruvoyltetrahydropterin/6-carboxytetrahydropterin synthase: FJR48_11090.
- 4-Methyl-5-(2-phosphooxyethyl)thiazole + 4-Amino-5-hydroxymethyl-2-methylpyrimidine diphosphate => Thiamin monophosphate. 4-Amino-5-hydroxymethyl-2-methylpyrimidine diphosphate + 4-Methyl-5-(2-phosphooxyethyl)thiazole <=> Diphosphate + Thiamin monophosphate (R03223, EC 2.5.1.3). Catalysed by thiamine-phosphate pyrophosphorylase: FJR48_06335, FJR48_06770.
- NAD+ => NADP+. ATP + NAD+ <=> ADP + NADP+ (R00104, EC 2.7.1.23). Catalysed by NAD+ kinase: FJR48_05805.
- Tetrahydrofolate <=> THF-L-glutamate. ATP + Tetrahydrofolate + L-Glutamate <=> ADP + Orthophosphate + THF-L-glutamate (R00942, EC 6.3.2.17). Catalysed by dihydrofolate synthase / folylpolyglutamate synthase: FJR48_08535.
- L-Methionine => S-Adenosyl-L-methionine. Orthophosphate + Diphosphate + S-Adenosyl-L-methionine <=> ATP + L-Methionine + H2O (R00177, EC 2.5.1.6). Catalysed by S-adenosylmethionine synthetase: FJR48_09955.
- L-Cysteine => [Enzyme]-S-sulfanylcysteine. [Enzyme]-cysteine + L-Cysteine <=> [Enzyme]-S-sulfanylcysteine + L-Alanine (R07460, EC 2.8.1.7). Catalysed by cysteine desulfurase: nifS (FJR48_00430), nifS (FJR48_03335).
- THF-polyglutamate <=> THF-polyglutamate. ATP + THF-polyglutamate(n) + L-Glutamate <=> ADP + Orthophosphate + THF-polyglutamate(n+1) (R04241, EC 6.3.2.17). Catalysed by dihydrofolate synthase / folylpolyglutamate synthase: FJR48_08535.

Other genes on the map
- folK (FJR48_08300): 2-amino-4-hydroxy-6-hydroxymethyldihydropteridine diphosphokinase [K00950; EC 2.7.6.3]

Modules complete in this genome
- Riboflavin biosynthesis, plants and bacteria, GTP => riboflavin/FMN/FAD (M00125)
- Adenine ribonucleotide biosynthesis, IMP => ADP,ATP (M00049)
- Pyrimidine ribonucleotide biosynthesis, UMP => UDP/UTP,CDP/CTP (M00052)
- NAD biosynthesis, aspartate => quinolinate => NAD (M00115)
- Coenzyme A biosynthesis, pantothenate => CoA (M00120)
- Heme biosynthesis, plants and bacteria, glutamate => heme (M00121)
- Biotin biosynthesis, pimeloyl-ACP/CoA => biotin (M00123)
- Molybdenum cofactor biosynthesis, GTP => molybdenum cofactor (M00880)
- Menaquinone biosynthesis, modified futalosine pathway (M00931)
